# Alanine, aspartate and glutamate metabolism - Gordonia sp. PS3
KEGG pathway gop00250
Organism: Gordonia sp. PS3 (Prokaryotes > Bacteria > Actinomycetota > Gordonia)
Derived from the reference map by orthology, which does not show that the pathway is active here.
Only part of this genome's gene assignments is listed here.
Class: Metabolism > Amino acid metabolism

GABA (gamma-Aminobutyrate) shunt (module M00027, complete in this genome)
1. L-Glutamate => 4-Aminobutanoate. L-Glutamate <=> 4-Aminobutanoate + CO2 (R00261, EC 4.1.1.15). Catalysed by glutamate decarboxylase: ACE11G_01750.
2. 4-Aminobutanoate <=> Succinate semialdehyde. 4-Aminobutanoate + 2-Oxoglutarate <=> Succinate semialdehyde + L-Glutamate (R01648, EC 2.6.1.19). Catalysed by 4-aminobutyrate aminotransferase: ACE11G_02205.
3. Succinate semialdehyde => Succinate. Succinate semialdehyde + NAD+ + H2O <=> Succinate + NADH + H+ (R00713, EC 1.2.1.16). Catalysed by succinate-semialdehyde dehydrogenase / glutarate-semialdehyde dehydrogenase: ACE11G_02215, ACE11G_03330, ACE11G_04965, ACE11G_17110. Alternatively: Succinate semialdehyde + NADP+ + H2O <=> Succinate + NADPH + H+ (R00714, EC 1.2.1.16, 1.2.1.79). Catalysed by succinate-semialdehyde dehydrogenase / glutarate-semialdehyde dehydrogenase: ACE11G_02215, ACE11G_03330, ACE11G_04965, ACE11G_17110.

Further reactions
* L-Glutamate <=> Ammonia + 2-Oxoglutarate. L-Glutamate + NAD+ + H2O <=> 2-Oxoglutarate + Ammonia + NADH + H+ (R00243, EC 1.4.1.2, 1.4.1.3). Catalysed by glutamate dehydrogenase (NAD(P)+): ACE11G_02190; glutamate dehydrogenase: ACE11G_10995, ACE11G_15980.
* L-Glutamate <=> Ammonia + 2-Oxoglutarate. L-Glutamate + NADP+ + H2O <=> 2-Oxoglutarate + Ammonia + NADPH + H+ (R00248, EC 1.4.1.13, 1.4.1.3, 1.4.1.4). Catalysed by glutamate dehydrogenase (NAD(P)+): ACE11G_02190; glutamate dehydrogenase (NADP+): gdhA (ACE11G_17285); glutamate synthase (NADPH) large chain: gltB (ACE11G_17200); glutamate synthase (NADPH) small chain: ACE11G_17195.
* L-Glutamine + 2-Oxoglutarate => L-Glutamate. 2 L-Glutamate + NADP+ <=> L-Glutamine + 2-Oxoglutarate + NADPH + H+ (R00114, EC 1.4.1.13). Catalysed by glutamate synthase (NADPH) large chain: gltB; glutamate synthase (NADPH) small chain: ACE11G_17195.
* L-Glutamate => L-Glutamine. ATP + L-Glutamate + Ammonia <=> ADP + Orthophosphate + L-Glutamine (R00253, EC 6.3.1.2). Catalysed by glutamine synthetase: glnA (ACE11G_06635), glnA (ACE11G_06695).
* L-Glutamine => Ammonia + L-Glutamate. L-Glutamine + H2O <=> L-Glutamate + Ammonia (R00256, EC 3.5.1.2, 6.3.5.5). Catalysed by glutaminase: glsA (ACE11G_02150), ACE11G_04640; carbamoyl-phosphate synthase large subunit: carB (ACE11G_09315); carbamoyl-phosphate synthase small subunit: carA (ACE11G_09320); phosphoribosylformylglycinamidine synthase subunit PurQ / glutaminase: purQ (ACE11G_02940).
* L-Glutamine => Carbamoyl phosphate. 2 ATP + L-Glutamine + HCO3- + H2O <=> 2 ADP + Orthophosphate + L-Glutamate + Carbamoyl phosphate (R00575, EC 6.3.5.5). Catalysed by carbamoyl-phosphate synthase large subunit: carB; carbamoyl-phosphate synthase small subunit: carA.
* L-Glutamine => D-Glucosamine 6-phosphate. L-Glutamine + D-Fructose 6-phosphate <=> L-Glutamate + D-Glucosamine 6-phosphate (R00768, EC 2.6.1.16). Catalysed by glutamine---fructose-6-phosphate transaminase (isomerizing): glmS (ACE11G_12710).
* L-Glutamine => 5-Phosphoribosylamine. 5-Phosphoribosylamine + Diphosphate + L-Glutamate <=> L-Glutamine + 5-Phospho-alpha-D-ribose 1-diphosphate + H2O (R01072, EC 2.4.2.14). Catalysed by amidophosphoribosyltransferase: purF (ACE11G_03305).
* (S)-1-Pyrroline-5-carboxylate <=> L-Glutamate. (S)-1-Pyrroline-5-carboxylate + NAD+ + 2 H2O <=> L-Glutamate + NADH + H+ (R00707, EC 1.2.1.88). Catalysed by RHH-type transcriptional regulator, proline utilization regulon repressor / proline dehydrogenase / delta 1-pyrroline-5-carboxylate dehydrogenase: ACE11G_12185.
* (S)-1-Pyrroline-5-carboxylate <=> L-Glutamate. (S)-1-Pyrroline-5-carboxylate + NADP+ + 2 H2O <=> L-Glutamate + NADPH + H+ (R00708, EC 1.2.1.88). Catalysed by RHH-type transcriptional regulator, proline utilization regulon repressor / proline dehydrogenase / delta 1-pyrroline-5-carboxylate dehydrogenase: ACE11G_12185.
* L-Alanine <=> Pyruvate. L-Alanine + 2-Oxoglutarate <=> Pyruvate + L-Glutamate (R00258, EC 2.6.1.2). Catalysed by alanine-synthesizing transaminase: ACE11G_15925.
* L-Aspartate => Oxaloacetate. L-Aspartate + H2O + Oxygen <=> Oxaloacetate + Ammonia + Hydrogen peroxide (R00357, EC 1.4.3.16). Catalysed by L-aspartate oxidase: nadB (ACE11G_00790).
* L-Asparagine => L-Aspartate. L-Asparagine + H2O <=> L-Aspartate + Ammonia (R00485, EC 3.5.1.1). Catalysed by L-asparaginase: ACE11G_07115.
* L-Aspartate <=> L-Asparagine. ATP + L-Aspartate + L-Glutamine + H2O <=> AMP + Diphosphate + L-Asparagine + L-Glutamate (R00578, EC 6.3.5.4). Catalysed by asparagine synthase (glutamine-hydrolysing): asnB (ACE11G_06810).
* L-Aspartate => N6-(1,2-Dicarboxyethyl)-AMP. GTP + IMP + L-Aspartate <=> GDP + Orthophosphate + N6-(1,2-Dicarboxyethyl)-AMP (R01135, EC 6.3.4.4). Catalysed by adenylosuccinate synthase: ACE11G_02380.
* N6-(1,2-Dicarboxyethyl)-AMP => Fumarate. N6-(1,2-Dicarboxyethyl)-AMP <=> Fumarate + AMP (R01083, EC 4.3.2.2). Catalysed by adenylosuccinate lyase: purB (ACE11G_02905).
* L-Aspartate => N-Carbamoyl-L-aspartate. Carbamoyl phosphate + L-Aspartate <=> Orthophosphate + N-Carbamoyl-L-aspartate (R01397, EC 2.1.3.2). Catalysed by aspartate carbamoyltransferase catalytic subunit: ACE11G_09335.
* L-Aspartate => N-(L-Arginino)succinate. ATP + L-Citrulline + L-Aspartate <=> AMP + Diphosphate + N-(L-Arginino)succinate (R01954, EC 6.3.4.5). Catalysed by argininosuccinate synthase: argG (ACE11G_00245).
* N-(L-Arginino)succinate => Fumarate. N-(L-Arginino)succinate <=> Fumarate + L-Arginine (R01086, EC 4.3.2.1). Catalysed by argininosuccinate lyase: argH (ACE11G_07705).

Modules complete in this genome
* GABA (gamma-Aminobutyrate) shunt (M00027)
